One subsystem of SRR9275034.asm1 (Gibbons-Lab/2021_microbiome_course_data), a genome-scale metabolic model of an organism or community that the file does not name: 16 reactions and 19 genes.
The model file names no subsystems; reactions are grouped by the subsystem or pathway that their identifiers have in BiGG, VMH, KEGG or MetaCyc, so a group may be only a fragment of its pathway.

1. Aspartate kinase, EC 2.7.2.4
   L-Aspartate + ATP ⇌ 4-Phospho-L-aspartate + ADP  (cytosol)
   Genes: k141_0_245 or k141_20_34

2. Aspartate-semialdehyde dehydrogenase, EC 1.2.1.11
   L-Aspartate 4-semialdehyde + NADP+ + Phosphate ⇌ 4-Phospho-L-aspartate + H+ + NADPH  (cytosol)
   Genes: k141_0_247

3. L-allo-threonine dehydrogenase, EC 1.1.1.381
   L-Allo-threonine + NADP+ ⇌ L-2-Amino-3-oxobutanoate + H+ + NADPH  (cytosol)

4. Homoserine dehydrogenase (NADPH), EC 1.1.1.3
   L-Homoserine + NADP+ ⇌ L-Aspartate 4-semialdehyde + H+ + NADPH  (cytosol)
   Genes: k141_0_245 or k141_45_82

5. Dihydrodipicolinate synthase
   L-Aspartate 4-semialdehyde + Pyruvate → 2,3-Dihydrodipicolinate + 2 H2O + H+  (cytosol)
   Genes: k141_20_8

6. Dihydrodipicolinate reductase (NADPH), EC 1.3.1.26
   2,3-Dihydrodipicolinate + H+ + NADPH → NADP+ + 2,3,4,5-Tetrahydrodipicolinate  (cytosol)
   Genes: k141_20_14

7. Tetrahydrodipicolinate succinylase, EC 2.3.1.117
   H2O + Succinyl-CoA + 2,3,4,5-Tetrahydrodipicolinate → CoA + N-Succinyl-2-L-amino-6-oxoheptanedioate  (cytosol)
   Genes: k141_34_77

8. Succinyldiaminopimelate transaminase, EC 2.6.1.17
   2-Oxoglutarate + N-Succinyl-LL-2,6-diaminoheptanedioate ⇌ L-Glutamate + N-Succinyl-2-L-amino-6-oxoheptanedioate  (cytosol)
   Genes: k141_35_149 or k141_35_95 or k141_40_72 or k141_52_50

9. Homoserine kinase, EC 2.7.1.39
   ATP + L-Homoserine → ADP + H+ + O-Phospho-L-homoserine  (cytosol)
   Genes: k141_45_83

10. Threonine synthase, EC 4.2.3.1
   H2O + O-Phospho-L-homoserine → Phosphate + L-Threonine  (cytosol)
   Genes: k141_52_81

11. Threonine aldolase, EC 4.1.2.48, 4.1.2.5
   L-Threonine → Acetaldehyde + Glycine  (cytosol)
   Genes: k141_34_140 or k141_52_82

12. Phospho-L-threonine phosphatase (periplasmic), EC 3.1.3
   H2O + L-Threonine O-3-phosphate → Phosphate + L-Threonine  (periplasm)
   Genes: k141_12_39

13. Succinyl-diaminopimelate desuccinylase, EC 3.5.1.18
   H2O + N-Succinyl-LL-2,6-diaminoheptanedioate → LL-2,6-Diaminoheptanedioate + Succinate  (cytosol)
   Genes: k141_35_89

14. Diaminopimelate epimerase, EC 5.1.1.7
   LL-2,6-Diaminoheptanedioate ⇌ Meso-2,6-Diaminoheptanedioate  (cytosol)
   Genes: k141_40_6

15. Diaminopimelate decarboxylase, EC 4.1.1.20
   Meso-2,6-Diaminoheptanedioate + H+ → CO2 + L-Lysine  (cytosol)
   Genes: k141_45_81

16. L-allo-Threonine Aldolase
   L-Allo-threonine → Acetaldehyde + Glycine  (cytosol)
   Genes: k141_52_82

Genes: k141_0_247, k141_0_245, k141_20_34, k141_45_81, k141_40_6, k141_20_14, k141_20_8, k141_45_82, k141_45_83, k141_12_39, k141_35_89, k141_35_149, k141_35_95, k141_40_72, k141_52_50, k141_34_77, k141_34_140, k141_52_82, k141_52_81

Subsystem: Threonine and Lysine Metabolism